Cardiolipin Biosynthesis CL(18:0/16:1(9Z)/22:5(7Z,10Z,13Z,16Z,19Z)/22:5(4Z,7Z,10Z,13Z,16Z)) (SMP0028005, PW028882)

Organism: Homo sapiens
Category: Metabolite Pathway / Metabolic

Summary
Cardiolipin (CL) is an important component of the inner mitochondrial membrane where it constitutes about 20% of the total lipid composition. It is essential for the optimal function of numerous enzymes that are involved in mitochondrial energy metabolism. (Wikipedia) Cardiolipin biosynthesis occurs mainly in the mitochondria, but there also exists an alternative synthesis route for CDP-diacylglycerol that takes place in the endoplasmic reticulum. This second route may supplement this pathway. All membrane-localized enzymes are coloured dark green in the image. First, dihydroxyacetone phosphate (or glycerone phosphate) from glycolysis is used by the cytosolic enzyme glycerol-3-phosphate dehydrogenase [NAD(+)] to synthesize sn-glycerol 3-phosphate. Second, the mitochondrial outer membrane enzyme glycerol-3-phosphate acyltransferase esterifies an acyl-group to the sn-1 position of sn-glycerol 3-phosphate to form 1-acyl-sn-glycerol 3-phosphate (lysophosphatidic acid or LPA). Third, the enzyme 1-acyl-sn-glycerol-3-phosphate acyltransferase converts LPA into phosphatidic acid (PA or 1,2-diacyl-sn-glycerol 3-phosphate) by esterifying an acyl-group to the sn-2 position of the glycerol backbone. PA is then transferred to the inner mitochondrial membrane to continue cardiolipin synthesis. Fourth, magnesium-dependent phosphatidate cytidylyltransferase catalyzes the conversion of PA into CDP-diacylglycerol. Fifth, CDP-diacylglycerol--glycerol-3-phosphate 3-phosphatidyltransferase synthesizes phosphatidylglycerophosphate (PGP). Sixth, phosphatidylglycerophosphatase and protein-tyrosine phosphatase dephosphorylates PGP to form phosphatidylglycerol (PG). Last, cardiolipin synthase catalyzes the synthesis of cardiolipin by transferring a phosphatidyl group from a second CDP-diacylglycerol to PG. It requires a divalent metal cation cofactor.

Reactions and transport
1. NADH + Dihydroxyacetone phosphate + Hydrogen Ion => NAD + Glycerol 3-phosphate; enzyme: Glycerol-3-phosphate dehydrogenase [NAD(+)], cytoplasmic (GPD1)
2. Stearoyl-CoA + Glycerol 3-phosphate => Coenzyme A + LPA(18:0/0:0); enzyme: Glycerol-3-phosphate acyltransferase 1, mitochondrial (GPAM)
3. LPA(18:0/0:0) + Palmitoleyl-CoA => Coenzyme A + PA(18:0/16:1(9Z)); enzyme: 1-acyl-sn-glycerol-3-phosphate acyltransferase epsilon (AGPAT5)
4. Cytidine triphosphate + PA(18:0/16:1(9Z)) => Pyrophosphate + CDP-DG(18:0/16:1(9Z)); enzyme: Phosphatidate cytidylyltransferase 2 (CDS2); EC 2.7.7.41
5. CDP-DG(18:0/16:1(9Z)) + Glycerol 3-phosphate => Cytidine monophosphate + PGP(18:0/16:1(9Z)); enzyme: CDP-diacylglycerol--glycerol-3-phosphate 3-phosphatidyltransferase, mitochondrial (PGS1); EC 2.7.8.5
6. Water + PGP(18:0/16:1(9Z)) => PG(18:0/16:1(9Z)) + Phosphate; enzyme: Phosphatidylglycerophosphatase and protein-tyrosine phosphatase 1 (PTPMT1)
7. PG(18:0/16:1(9Z)) + CDP-DG(22:5(7Z,10Z,13Z,16Z,19Z)/22:5(4Z,7Z,10Z,13Z,16Z)) => Cytidine monophosphate + CL(18:0/16:1(9Z)/22:5(7Z,10Z,13Z,16Z,19Z)/22:5(4Z,7Z,10Z,13Z,16Z)); enzyme: Cardiolipin synthase (CRLS1)

Linked pathways
Glycolysis via Dihydroxyacetone phosphate

Proteins
Phosphatidate cytidylyltransferase 2 (CDS2, O95674); Cardiolipin synthase (CRLS1, Q9UJA2); CDP-diacylglycerol--glycerol-3-phosphate 3-phosphatidyltransferase, mitochondrial (PGS1, Q32NB8); Glycerol-3-phosphate acyltransferase 1, mitochondrial (GPAM, Q9HCL2); Glycerol-3-phosphate dehydrogenase [NAD(+)], cytoplasmic (GPD1, P21695); Phosphatidylglycerophosphatase and protein-tyrosine phosphatase 1 (PTPMT1, Q8WUK0); 1-acyl-sn-glycerol-3-phosphate acyltransferase epsilon (AGPAT5, Q9NUQ2)

Metabolites
CDP-DG(18:0/16:1(9Z)); CDP-DG(22:5(7Z,10Z,13Z,16Z,19Z)/22:5(4Z,7Z,10Z,13Z,16Z)); CL(18:0/16:1(9Z)/22:5(7Z,10Z,13Z,16Z,19Z)/22:5(4Z,7Z,10Z,13Z,16Z)); Coenzyme A; Cytidine monophosphate; Cytidine triphosphate; Dihydroxyacetone phosphate; Glycerol 3-phosphate; Hydrogen Ion; LPA(18:0/0:0); NAD; NADH; PA(18:0/16:1(9Z)); PG(18:0/16:1(9Z)); PGP(18:0/16:1(9Z)); Palmitoleyl-CoA; Phosphate; Pyrophosphate; Stearoyl-CoA; Water

References
PMID 16678169, PMID 21173190, PMID 22409430, PMID 18238778, PMID 16460752, PMID 24549054, PMID 7772607, PMID 14702039, PMID 17974005